KBase model GCF_000008565.1: Glyoxylate and dicarboxylate metabolism
Organism: Deinococcus radiodurans R1 = ATCC 13939 = DSM 20539
8 reactions and 10 genes.
The model file names no subsystems; reactions are grouped by the subsystem or pathway that their identifiers have in BiGG, VMH, KEGG or MetaCyc, so a group may be only a fragment of its pathway.

1. (3R)-3-Hydroxybutanoyl-CoA hydro-lyase (rxn02168_c0), EC 4.2.1.55
   (R)-3-Hydroxybutanoyl-CoA <=> H2O + Crotonyl-CoA  (cytosol)
   Genes: DR_1151

2. isocitrate glyoxylate-lyase (succinate-forming) (rxn00336_c0), EC 4.1.3.1
   Isocitrate <=> Succinate + Glyoxalate  (cytosol)
   Genes: DR_0828

3. aldehyde dehydrogenase (glyoxylate, NAD) (rxn05734_c0)
   H2O + NAD + Glyoxalate <=> NADH + 2 H+ + Oxalate  (cytosol)
   Genes: DR_A0348 and DR_A0126

4. hydrogen-peroxide:hydrogen-peroxide oxidoreductase (rxn00006_c0), EC 1.11.1.21, 1.11.1.6
   2 H2O2 => 2 H2O + O2  (cytosol)
   Genes: DR_A0259 and DR_1998 and DR_A0146

5. 10-Formyltetrahydrofolate amidohydrolase (rxn00691_c0), EC 3.5.1.10
   H2O + 10-Formyltetrahydrofolate => Formate + H+ + Tetrahydrofolate  (cytosol)
   Genes: DR_0584

6. Formate:NAD+ oxidoreductase (rxn00371_c0), EC 1.17.1.9, 1.2.1.2
   NAD + Formate => NADH + CO2  (cytosol)

7. glycolaldehyde:NAD+ oxidoreductase (rxn00979_c0), EC 1.2.1.21
   H2O + NAD + Glycolaldehyde => NADH + 2 H+ + Glycolate  (cytosol)

8. Glycolate:oxygen 2-oxidoreductase (rxn00333_c0), EC 1.1.3.15
   O2 + Glycolate => H2O2 + Glyoxalate  (cytosol)
   Genes: DR_1031 or DR_1731

Genes: DR_1151, DR_0828, DR_A0348, DR_A0126, DR_A0259, DR_1998, DR_A0146, DR_1031, DR_1731, DR_0584